Cardiolipin Biosynthesis CL(16:1(9Z)/16:0/20:2(11Z,14Z)/18:4(6Z,9Z,12Z,15Z)) (SMP0209633)

Organism: Homo sapiens
Category: Metabolic

Summary
Cardiolipin (CL) is an important component of the inner mitochondrial membrane where it constitutes about 20% of the total lipid composition. It is essential for the optimal function of numerous enzymes that are involved in mitochondrial energy metabolism (Wikipedia). Cardiolipin biosynthesis occurs mainly in the mitochondria, but there also exists an alternative synthesis route for CDP-diacylglycerol that takes place in the endoplasmic reticulum. This second route may supplement this pathway. All membrane-localized enzymes are coloured dark green in the image. First, dihydroxyacetone phosphate (or glycerone phosphate) from glycolysis is used by the cytosolic enzyme glycerol-3-phosphate dehydrogenase [NAD(+)] to synthesize sn-glycerol 3-phosphate. Second, the mitochondrial outer membrane enzyme glycerol-3-phosphate acyltransferase esterifies an acyl-group to the sn-1 position of sn-glycerol 3-phosphate to form 1-acyl-sn-glycerol 3-phosphate (lysophosphatidic acid or LPA). Third, the enzyme 1-acyl-sn-glycerol-3-phosphate acyltransferase converts LPA into phosphatidic acid (PA or 1,2-diacyl-sn-glycerol 3-phosphate) by esterifying an acyl-group to the sn-2 position of the glycerol backbone. PA is then transferred to the inner mitochondrial membrane to continue cardiolipin synthesis. Fourth, magnesium-dependent phosphatidate cytidylyltransferase catalyzes the conversion of PA into CDP-diacylglycerol. Fifth, CDP-diacylglycerol--glycerol-3-phosphate 3-phosphatidyltransferase synthesizes phosphatidylglycerophosphate (PGP). Sixth, phosphatidylglycerophosphatase and protein-tyrosine phosphatase dephosphorylates PGP to form phosphatidylglycerol (PG). Last, cardiolipin synthase catalyzes the synthesis of cardiolipin by transferring a phosphatidyl group from a second CDP-diacylglycerol to PG. It requires a divalent metal cation cofactor.

Reactions among these elements
1. Cytidine triphosphate + PA(16:1(9Z)/16:0) => Pyrophosphate + CDP-DG(16:1(9Z)/16:0); enzyme: Phosphatidate cytidylyltransferase 2 (CDS2)
2. Dihydroxyacetone phosphate + NADH => Glycerol 3-phosphate + NAD; enzyme: Glycerol-3-phosphate dehydrogenase [NAD(+)], cytoplasmic (GPD1)
3. CDP-DG(16:1(9Z)/16:0) + Glycerol 3-phosphate => PGP(16:1(9Z)/16:0) + Cytidine monophosphate; enzyme: CDP-diacylglycerol--glycerol-3-phosphate 3-phosphatidyltransferase, mitochondrial (PGS1)

Proteins
Glycerol-3-phosphate dehydrogenase [NAD(+)], cytoplasmic (GPD1, P21695); 1-Acyl-sn-glycerol-3-phosphate acyltransferase epsilon (AGPAT5, Q9NUQ2); Phosphatidate cytidylyltransferase 2 (CDS2, O95674); CDP-diacylglycerol--glycerol-3-phosphate 3-phosphatidyltransferase, mitochondrial (PGS1, Q32NB8); Phosphatidylglycerophosphatase and protein-tyrosine phosphatase 1 (PTPMT1, Q8WUK0); Cardiolipin synthase (CRLS1, Q9UJA2); Glycerol-3-phosphate acyltransferase

Genes in the diagram
GPAM

Metabolites
CDP-DG(16:1(9Z)/16:0); Coenzyme A; Cytidine monophosphate; Cytidine triphosphate; Dihydroxyacetone phosphate; Glycerol 3-phosphate; Hydrogen Ion; LysoPA(16:1(9Z)/0:0); NAD; NADH; PA(16:1(9Z)/16:0); PG(16:0/16:0); PGP(16:1(9Z)/16:0); Phosphate; Pyrophosphate; Water

References
PMID 16678169, PMID 21173190, PMID 22409430, PMID 16460752, PMID 24549054, PMID 7772607, PMID 14702039, PMID 17974005